One subsystem of KBase model GCF_001644565.1, a genome-scale metabolic model of Deinococcus puniceus: 18 reactions and 8 genes.
The model file names no subsystems; reactions are grouped by the subsystem or pathway that their identifiers have in BiGG, VMH, KEGG or MetaCyc, so a group may be only a fragment of its pathway.

1. (S)-3-Hydroxyhexadecanoyl-CoA:NAD+ oxidoreductase, EC 1.1.1.211, 1.1.1.35
   NAD + (S)-3-Hydroxyhexadecanoyl-CoA ⇌ NADH + H+ + 3-Oxopalmitoyl-CoA  (cytosol)
   Genes: SU48_RS05170 and SU48_RS07500
   KEGG R04737

2. myristoyl-CoA:acetylCoA C-myristoyltransferase, EC 2.3.1.155, 2.3.1.16
   Acetyl-CoA + Myristoyl-CoA ⇌ CoA + 3-Oxopalmitoyl-CoA  (cytosol)
   Genes: SU48_RS06335 and SU48_RS05190
   KEGG R03991

3. Hexanoyl-CoA:acetyl-CoA C-acyltransferase, EC 2.3.1.16
   Acetyl-CoA + Hexanoyl-CoA ⇌ CoA + 3-Oxooctanoyl-CoA  (cytosol)
   Genes: SU48_RS06335 and SU48_RS05190
   KEGG R04747

4. (S)-Hydroxyoctanoyl-CoA:NAD+ oxidoreductase, EC 1.1.1.211, 1.1.1.35
   NAD + (S)-Hydroxyoctanoyl-CoA ⇌ NADH + H+ + 3-Oxooctanoyl-CoA  (cytosol)
   Genes: SU48_RS05170 and SU48_RS07500
   KEGG R04745

5. (S)-Hydroxydecanoyl-CoA hydro-lyase, EC 4.2.1.17, 4.2.1.74
   (S)-Hydroxydecanoyl-CoA ⇌ H2O + (2E)-Decenoyl-CoA  (cytosol)
   Genes: SU48_RS00220 and SU48_RS02735 and SU48_RS07500 and SU48_RS02695
   KEGG R04744

6. (S)-3-Hydroxydodecanoyl-CoA hydro-lyase, EC 4.2.1.17, 4.2.1.74
   (S)-3-Hydroxydodecanoyl-CoA ⇌ H2O + (2E)-Dodecenoyl-CoA  (cytosol)
   Genes: SU48_RS00220 and SU48_RS07500 and SU48_RS02735 and SU48_RS02695
   KEGG R04170

7. (S)-3-Hydroxytetradecanoyl-CoA:NAD+ oxidoreductase, EC 1.1.1.211, 1.1.1.35
   NAD + (S)-3-Hydroxytetradecanoyl-CoA ⇌ NADH + H+ + 3-Oxotetradecanoyl-CoA  (cytosol)
   Genes: SU48_RS05170 and SU48_RS07500
   KEGG R04739

8. Lauroyl-CoA:acetyl-CoA C-acyltransferase, EC 2.3.1.16
   Acetyl-CoA + Lauroyl-CoA ⇌ CoA + 3-Oxotetradecanoyl-CoA  (cytosol)
   Genes: SU48_RS06335 and SU48_RS05190
   KEGG R03858

9. (S)-3-Hydroxyhexadecanoyl-CoA hydro-lyase, EC 4.2.1.17, 4.2.1.74
   (S)-3-Hydroxyhexadecanoyl-CoA ⇌ H2O + (2E)-Hexadecenoyl-CoA  (cytosol)
   Genes: SU48_RS00220 and SU48_RS07500 and SU48_RS02735 and SU48_RS02695
   KEGG R04738

10. (S)-Hydroxydecanoyl-CoA:NAD+ oxidoreductase, EC 1.1.1.211, 1.1.1.35
   NAD + (S)-Hydroxydecanoyl-CoA ⇌ NADH + H+ + 3-Oxodecanoyl-CoA  (cytosol)
   Genes: SU48_RS05170 and SU48_RS07500
   KEGG R04743

11. Octanoyl-CoA:acetyl-CoA C-acyltransferase, EC 2.3.1.16
   Acetyl-CoA + Octanoyl-CoA ⇌ CoA + 3-Oxodecanoyl-CoA  (cytosol)
   Genes: SU48_RS06335 and SU48_RS05190
   KEGG R03778

12. (S)-Hydroxyoctanoyl-CoA hydro-lyase, EC 4.2.1.17, 4.2.1.74
   (S)-Hydroxyoctanoyl-CoA ⇌ H2O + (2E)-Octenoyl-CoA  (cytosol)
   Genes: SU48_RS00220 and SU48_RS02735 and SU48_RS07500 and SU48_RS02695
   KEGG R04746

13. Decanoyl-CoA:acetyl-CoA C-acyltransferase, EC 2.3.1.16
   Acetyl-CoA + Decanoyl-CoA ⇌ CoA + 3-Oxododecanoyl-CoA  (cytosol)
   Genes: SU48_RS06335 and SU48_RS05190
   KEGG R04742

14. (S)-3-Hydroxydodecanoyl-CoA:NAD+ oxidoreductase, EC 1.1.1.211, 1.1.1.35
   NAD + (S)-3-Hydroxydodecanoyl-CoA ⇌ NADH + H+ + 3-Oxododecanoyl-CoA  (cytosol)
   Genes: SU48_RS05170 and SU48_RS07500
   KEGG R04741

15. (S)-Hydroxyhexanoyl-CoA:NAD+ oxidoreductase, EC 1.1.1.211, 1.1.1.35
   NAD + (S)-Hydroxyhexanoyl-CoA ⇌ NADH + H+ + 3-Oxohexanoyl-CoA  (cytosol)
   Genes: SU48_RS05170 and SU48_RS07500
   KEGG R04748

16. butanoyl-CoA:acetyl-CoA C-butanoyltransferase, EC 2.3.1.16, 2.3.1.9
   Acetyl-CoA + Butyryl-CoA ⇌ CoA + 3-Oxohexanoyl-CoA  (cytosol)
   Genes: (SU48_RS06335 and SU48_RS05190) or (SU48_RS10210 and SU48_RS06335 and SU48_RS05190)
   KEGG R01177

17. (S)-3-Hydroxytetradecanoyl-CoA hydro-lyase, EC 4.2.1.17, 4.2.1.74
   (S)-3-Hydroxytetradecanoyl-CoA ⇌ H2O + (2E)-Tetradecenoyl-CoA  (cytosol)
   Genes: SU48_RS00220 and SU48_RS02735 and SU48_RS07500 and SU48_RS02695
   KEGG R04740

18. (S)-Hydroxyhexanoyl-CoA hydro-lyase, EC 4.2.1.-, 4.2.1.17, 4.2.1.74
   (S)-Hydroxyhexanoyl-CoA → H2O + (2E)-Hexenoyl-CoA  (cytosol)
   KEGG R04749

Genes: SU48_RS05170, SU48_RS07500, SU48_RS06335, SU48_RS05190, SU48_RS00220, SU48_RS02735, SU48_RS02695, SU48_RS10210

Subsystem: Fatty acid elongation